573.0 (lanl/friendlyNets): Fatty Acid Degradation
Organism: Klebsiella pneumoniae
12 reactions and 11 genes.
The model file names no subsystems; reactions are grouped by the subsystem or pathway that their identifiers have in BiGG, VMH, KEGG or MetaCyc, so a group may be only a fragment of its pathway.

1. Octanoyl-CoA:oxygen 2-oxidoreductase, EC 1.3.3.6, 1.3.99.-, 1.3.99.13
   Octanoyl-CoA + FAD + H+ ⇌ (2E)-Octenoyl-CoA + FADH2  (cytosol)
   Genes: WP_002889690.1 or WP_002915263.1 or WP_004200220.1

2. (S)-3-Hydroxybutanoyl-CoA:NAD+ oxidoreductase, EC 1.1.1.211, 1.1.1.35
   NAD + (S)-3-Hydroxybutyryl-CoA ⇌ NADH + H+ + Acetoacetyl-CoA  (cytosol)
   Genes: WP_004180252.1 or WP_004152059.1 or WP_004151100.1 or WP_004152059.1 or WP_004151100.1

3. Acetyl-CoA:acetyl-CoA C-acetyltransferase, EC 2.3.1.9
   2 Acetyl-CoA ⇌ CoA + Acetoacetyl-CoA  (cytosol)
   Genes: WP_004152058.1 or WP_002913358.1 or WP_004179834.1 or WP_004151558.1 or WP_002916052.1 or WP_004179834.1

4. Lauroyl-CoA:(acceptor) 2,3-oxidoreductase, EC 1.3.3.6, 1.3.99.-, 1.3.99.13
   FAD + H+ + Lauroyl-CoA ⇌ (2E)-Dodecenoyl-CoA + FADH2  (cytosol)
   Genes: WP_002915263.1 or WP_004200220.1

5. Decanoyl-CoA:(acceptor) 2,3-oxidoreductase, EC 1.3.3.6, 1.3.99.-, 1.3.99.13
   Decanoyl-CoA + FAD + H+ ⇌ FADH2 + (2E)-Decenoyl-CoA  (cytosol)
   Genes: WP_002889690.1 or WP_002915263.1 or WP_004200220.1

6. Glutaryl-CoA:(acceptor) 2,3-oxidoreductase (decarboxylating), EC 1.3.99.7
   Glutaryl-CoA + FAD + H+ → Crotonyl-CoA + CO2 + FADH2  (cytosol)
   Genes: WP_002915263.1 or WP_004200220.1

7. Butanoyl-CoA:oxygen 2-oxidoreductase, EC 1.3.3.6, 1.3.8.1, 1.3.99.-
   Crotonyl-CoA + FADH2 → FAD + H+ + Butyryl-CoA  (cytosol)
   Genes: WP_002915263.1 or WP_004200220.1

8. (S)-3-Hydroxybutanoyl-CoA hydro-lyase, EC 4.2.1.-, 4.2.1.17, 4.2.1.55
   (S)-3-Hydroxybutyryl-CoA ⇌ H2O + Crotonyl-CoA  (cytosol)
   Genes: WP_004152059.1 or WP_004151100.1

9. Tetradecanoyl-CoA:(acceptor) 2,3-oxidoreductase, EC 1.3.3.6, 1.3.99.-, 1.3.99.13
   FAD + H+ + Myristoyl-CoA ⇌ (2E)-Tetradecenoyl-CoA + FADH2  (cytosol)
   Genes: WP_002889690.1 or WP_002915263.1 or WP_004200220.1

10. (S)-3-Hydroxybutanoyl-CoA 3-epimerase, EC 5.1.2.3
   (S)-3-Hydroxybutyryl-CoA ⇌ (R)-3-Hydroxybutanoyl-CoA  (cytosol)
   Genes: WP_004152059.1 or WP_004151100.1

11. Palmitoyl-CoA:oxygen 2-oxidoreductase, EC 1.3.3.6, 1.3.8.9, 1.3.99.-
   FAD + H+ + Palmitoyl-CoA ⇌ FADH2 + (2E)-Hexadecenoyl-CoA  (cytosol)
   Genes: WP_002889690.1 or WP_002915263.1 or WP_004200220.1

12. Hexanoyl-CoA:(acceptor) 2,3-oxidoreductase, EC 1.3.3.6, 1.3.8.1, 1.3.99.-
   FAD + H+ + Hexanoyl-CoA ⇌ (2E)-Hexenoyl-CoA + FADH2  (cytosol)
   Genes: WP_002889690.1 or WP_002915263.1 or WP_004200220.1

Genes: WP_002889690.1, WP_002915263.1, WP_004200220.1, WP_004180252.1, WP_004152059.1, WP_004151100.1, WP_004152058.1, WP_002913358.1, WP_004179834.1, WP_004151558.1, WP_002916052.1